A KEGG organism pathway
Organism: Streptomyces sp. RPA4-2 (Prokaryotes > Bacteria > Actinomycetota > Streptomyces)
Projected from a reference pathway through KEGG orthologs, so not all of it need apply to this organism.

Reaction sequence 1
1. Pyruvate => (S)-2-Acetolactate. (S)-2-Acetolactate + CO2 <=> 2 Pyruvate (R00226, EC 2.2.1.6). Catalysed by acetolactate synthase I/II/III large subunit: alsS (HEP85_02900), HEP85_15375, HEP85_28090; acetolactate synthase I/III small subunit: ilvN (HEP85_28095).
2. (S)-2-Acetolactate <=> 3-Hydroxy-3-methyl-2-oxobutanoic acid (R05071, EC 1.1.1.86). Catalysed by ketol-acid reductoisomerase: ilvC (HEP85_28100), ilvC (HEP85_37355).
3. 3-Hydroxy-3-methyl-2-oxobutanoic acid <=> (R)-2,3-Dihydroxy-3-methylbutanoate. (R)-2,3-Dihydroxy-3-methylbutanoate + NADP+ <=> 3-Hydroxy-3-methyl-2-oxobutanoic acid + NADPH + H+ (R04440, EC 1.1.1.86). Catalysed by ketol-acid reductoisomerase: ilvC.
- Alternative to steps 2-3: (S)-2-Acetolactate => (R)-2,3-Dihydroxy-3-methylbutanoate. (R)-2,3-Dihydroxy-3-methylbutanoate + NADP+ <=> (S)-2-Acetolactate + NADPH + H+ (R04439, EC 1.1.1.86). Catalysed by ketol-acid reductoisomerase: ilvC.
4. (R)-2,3-Dihydroxy-3-methylbutanoate => 3-Methyl-2-oxobutanoic acid. (R)-2,3-Dihydroxy-3-methylbutanoate <=> 3-Methyl-2-oxobutanoic acid + H2O (R04441, EC 4.2.1.9). Catalysed by dihydroxy-acid dehydratase: ilvD (HEP85_22930).
5. 3-Methyl-2-oxobutanoic acid => L-Valine. L-Valine + 2-Oxoglutarate <=> 3-Methyl-2-oxobutanoic acid + L-Glutamate (R01214, EC 2.6.1.42). Catalysed by branched-chain amino acid aminotransferase: HEP85_08450, HEP85_28155.
6. New starting compound: 2-Oxobutanoate => (S)-2-Aceto-2-hydroxybutanoate. Pyruvate + 2-Oxobutanoate <=> (S)-2-Aceto-2-hydroxybutanoate + CO2 (R08648, EC 2.2.1.6). Catalysed by acetolactate synthase I/II/III large subunit: alsS, HEP85_15375, HEP85_28090; acetolactate synthase I/III small subunit: ilvN.
7. (S)-2-Aceto-2-hydroxybutanoate <=> (R)-3-Hydroxy-3-methyl-2-oxopentanoate (R05069, EC 1.1.1.86). Catalysed by ketol-acid reductoisomerase: ilvC.
8. (R)-3-Hydroxy-3-methyl-2-oxopentanoate <=> (R)-2,3-Dihydroxy-3-methylpentanoate. (R)-2,3-Dihydroxy-3-methylpentanoate + NADP+ <=> (R)-3-Hydroxy-3-methyl-2-oxopentanoate + NADPH + H+ (R05068, EC 1.1.1.86). Catalysed by ketol-acid reductoisomerase: ilvC.
9. (R)-2,3-Dihydroxy-3-methylpentanoate => (S)-3-Methyl-2-oxopentanoic acid. (R)-2,3-Dihydroxy-3-methylpentanoate <=> (S)-3-Methyl-2-oxopentanoic acid + H2O (R05070, EC 4.2.1.9). Catalysed by dihydroxy-acid dehydratase: ilvD.
10. (S)-3-Methyl-2-oxopentanoic acid => L-Isoleucine. L-Isoleucine + 2-Oxoglutarate <=> (S)-3-Methyl-2-oxopentanoic acid + L-Glutamate (R02199, EC 2.6.1.42). Catalysed by branched-chain amino acid aminotransferase: HEP85_08450, HEP85_28155.

Reaction sequence 2
1. 3-Methyl-2-oxobutanoic acid + Acetyl-CoA => alpha-Isopropylmalate. alpha-Isopropylmalate + CoA <=> Acetyl-CoA + 3-Methyl-2-oxobutanoic acid + H2O (R01213, EC 2.3.3.13). Catalysed by 2-isopropylmalate synthase: leuA (HEP85_13895), cimA (HEP85_28195), HEP85_35435.
2. alpha-Isopropylmalate <=> (2R,3S)-3-Isopropylmalate. alpha-Isopropylmalate <=> 2-Isopropylmaleate + H2O (R03968, EC 4.2.1.33). Catalysed by 3-isopropylmalate/(R)-2-methylmalate dehydratase large subunit: leuC (HEP85_28345); 3-isopropylmalate/(R)-2-methylmalate dehydratase small subunit: leuD (HEP85_28350). Then: (2R,3S)-3-Isopropylmalate <=> 2-Isopropylmaleate + H2O (R04001, EC 4.2.1.33). Catalysed by 3-isopropylmalate/(R)-2-methylmalate dehydratase large subunit: leuC; 3-isopropylmalate/(R)-2-methylmalate dehydratase small subunit: leuD.
3. (2R,3S)-3-Isopropylmalate => 4-Methyl-2-oxopentanoate. (2R,3S)-3-Isopropylmalate + NAD+ <=> (2S)-2-Isopropyl-3-oxosuccinate + NADH + H+ (R04426, EC 1.1.1.85). Catalysed by 3-isopropylmalate dehydrogenase: HEP85_28150. Then: 4-Methyl-2-oxopentanoate + CO2 <=> (2S)-2-Isopropyl-3-oxosuccinate (R01652). Non-enzymatic.

Reaction sequence 3 (genes listed for only part of it)
1. Pyruvate => (R)-2-Methylmalate. Reaction R07399. No gene is listed for this step.
2. (R)-2-Methylmalate => 2-Methylmaleate. (R)-2-Methylmalate <=> 2-Methylmaleate + H2O (R03896, EC 4.2.1.35). Catalysed by 3-isopropylmalate/(R)-2-methylmalate dehydratase large subunit: leuC; 3-isopropylmalate/(R)-2-methylmalate dehydratase small subunit: leuD.
3. 2-Methylmaleate => D-erythro-3-Methylmalate. 2-Methylmaleate + H2O <=> D-erythro-3-Methylmalate (R03898, EC 4.2.1.35). Catalysed by 3-isopropylmalate/(R)-2-methylmalate dehydratase large subunit: leuC; 3-isopropylmalate/(R)-2-methylmalate dehydratase small subunit: leuD.
4. D-erythro-3-Methylmalate => 2-Oxobutanoate. 2-Oxobutanoate + CO2 + NADH + H+ <=> D-erythro-3-Methylmalate + NAD+ (R00994, EC 1.1.1.85). Catalysed by 3-isopropylmalate dehydrogenase: HEP85_28150.

Further reactions
- L-Threonine => 2-Oxobutanoate. L-Threonine <=> 2-Oxobutanoate + Ammonia (R00996, EC 4.3.1.19). Catalysed by threonine dehydratase: ilvA (HEP85_25380).
- 3-Methyl-2-oxobutanoic acid <=> L-Valine. L-Valine + Pyruvate <=> 3-Methyl-2-oxobutanoic acid + L-Alanine (R01215, EC 2.6.1.66). Catalysed by alanine-synthesizing transaminase: HEP85_25510, HEP85_31150.
- 3-Methyl-2-oxobutanoic acid => L-Valine. L-Valine + H2O + NAD+ <=> 3-Methyl-2-oxobutanoic acid + Ammonia + NADH + H+ (R01434, EC 1.4.1.9). Catalysed by leucine dehydrogenase: HEP85_37620.
- (S)-3-Methyl-2-oxopentanoic acid => L-Isoleucine. L-Isoleucine + NAD+ + H2O <=> (S)-3-Methyl-2-oxopentanoic acid + Ammonia + NADH + H+ (R02196, EC 1.4.1.9). Catalysed by leucine dehydrogenase: HEP85_37620.
- L-Leucine <=> 4-Methyl-2-oxopentanoate. L-Leucine + H2O + NAD+ <=> 4-Methyl-2-oxopentanoate + Ammonia + NADH + H+ (R01088, EC 1.4.1.9). Catalysed by leucine dehydrogenase: HEP85_37620.
- L-Leucine <=> 4-Methyl-2-oxopentanoate. L-Leucine + 2-Oxoglutarate <=> 4-Methyl-2-oxopentanoate + L-Glutamate (R01090, EC 2.6.1.42). Catalysed by branched-chain amino acid aminotransferase: HEP85_08450, HEP85_28155.

This pathway is Valine, leucine and isoleucine biosynthesis - Streptomyces sp. RPA4-2.
KEGG pathway srpz00290
Class: Metabolism > Amino acid metabolism

Modules complete in this genome
- Valine/isoleucine biosynthesis, pyruvate => valine / 2-oxobutanoate => isoleucine (M00019)
- Isoleucine biosynthesis, threonine => 2-oxobutanoate => isoleucine (M00570)
- Leucine biosynthesis, 2-oxoisovalerate => 2-oxoisocaproate (M00432)
